One subsystem of . (ModelSEED/MicrobiomeNotebooks), a genome-scale metabolic model of [Bacteroides] pectinophilus ATCC 43243: 7 reactions and 8 genes.
The model file names no subsystems; reactions are grouped by the subsystem or pathway that their identifiers have in BiGG, VMH, KEGG or MetaCyc, so a group may be only a fragment of its pathway.

1. (S)-malate hydro-lyase (fumarate-forming), EC 4.2.1.2
   L-Malate <-> H2O + Fumarate  (cytosol)
   Genes: IIKDLL_00040 or IIKDLL_14315 or IIKDLL_00035 or IIKDLL_14320

2. Isocitrate:NADP+ oxidoreductase (decarboxylating), EC 1.1.1.42
   NADP + Isocitrate <-> NADPH + H+ + Oxalosuccinate  (cytosol)
   Genes: IIKDLL_05420

3. oxalosuccinate carboxy-lyase (2-oxoglutarate-forming), EC 1.1.1.42, 4.1.1.-
   H+ + Oxalosuccinate -> CO2 + 2-Oxoglutarate  (cytosol)
   Genes: IIKDLL_05420

4. isocitrate hydro-lyase (cis-aconitate-forming), EC 4.2.1.3
   Isocitrate <-> H2O + cis-Aconitate  (cytosol)
   Genes: IIKDLL_13210

5. citrate hydro-lyase (cis-aconitate-forming), EC 4.2.1.3, 4.2.1.4
   Citrate <-> H2O + cis-Aconitate  (cytosol)
   Genes: IIKDLL_13210

6. acetyl-CoA:oxaloacetate C-acetyltransferase (thioester-hydrolysing), EC 2.3.3.1, 2.3.3.16, 2.3.3.3
   H2O + Acetyl-CoA + Oxaloacetate -> CoA + H+ + Citrate  (cytosol)
   Genes: IIKDLL_05575 or IIKDLL_13475

7. Succinate:CoA ligase (ADP-forming), EC 6.2.1.5
   ATP + CoA + Succinate -> ADP + Phosphate + Succinyl-CoA  (cytosol)

Subsystem: Citrate cycle (TCA cycle)